# Nucleotide excision repair - Treponema pallidum subsp. pertenue Gauthier
KEGG pathway tpg03420
Organism: Treponema pallidum subsp. pertenue Gauthier (Prokaryotes > Bacteria > Spirochaetota > Treponema)
Genes are placed on KEGG's reference pathway by orthology. The organism may not use every step.
Class: Genetic Information Processing > Replication and repair

Nucleotide excision repair (NER) is a mechanism to recognize and repair bulky DNA damage caused by compounds, environmental carcinogens, and exposure to UV-light. In humans hereditary defects in the NER pathway are linked to at least three diseases: xeroderma pigmentosum (XP), Cockayne syndrome (CS), and trichothiodystrophy (TTD). The repair of damaged DNA involves at least 30 polypeptides within two different sub-pathways of NER known as transcription-coupled repair (TCR-NER) and global genome repair (GGR-NER). TCR refers to the expedited repair of lesions located in the actively transcribed strand of genes by RNA polymerase II (RNAP II). In GGR-NER the first step of damage recognition involves XPC-hHR23B complex together with XPE complex (in prokaryotes, uvrAB complex). The following steps of GGR-NER and TCR-NER are similar.

Genes
- trcF (TPEGAU_0344): transcription-repair coupling factor [K03723; EC 5.6.2.4]
- uvrA (TPEGAU_0514): excision endonuclease subunit UvrA [K03701]
- uvrB (TPEGAU_0116): excision endonuclease subunit UvrB [K03702]
- uvrC (TPEGAU_0472): excision endonuclease subunit UvrC [K03703]
- TPEGAU_0102: UvrD/REP family ATP-dependent DNA helicase [K03657; EC 5.6.2.4]
- uvrD (TPEGAU_1028): excision endonuclease subunit UvrD [K03657; EC 5.6.2.4]
- lig (TPEGAU_0634): DNA ligase (NAD(+)) [K01972; EC 6.5.1.2]
- TPEGAU_0380: putative DNA repair helicase [K10843; EC 5.6.2.4]
